One subsystem of Lactobacillus plantarum strain S2T10D (Tjmoutinho/Lactobacillus), a genome-scale metabolic model of Lactiplantibacillus plantarum: 3 reactions and 1 gene.
The model file names no subsystems; reactions are grouped by the subsystem or pathway that their identifiers have in BiGG, VMH, KEGG or MetaCyc, so a group may be only a fragment of its pathway.

- 2-Oxoglutarate + L-Isoleucine ⇌ L-Glutamate + 3MOP in the cytosol. L-Isoleucine:2-oxoglutarate aminotransferase (EC 2.6.1.42), encoded by 1590_._478_._peg_._2625.
- 2-Oxoglutarate + L-Valine ⇌ L-Glutamate + 3-Methyl-2-oxobutanoate in the cytosol. L-Valine:2-oxoglutarate aminotransferase (EC 2.6.1.42, 2.6.1.6), encoded by 1590_._478_._peg_._2625.
- 2-Oxoglutarate + L-Leucine ⇌ L-Glutamate + 4MOP in the cytosol. L-Leucine:2-oxoglutarate aminotransferase (EC 2.6.1.42, 2.6.1.6, 2.6.1.67), encoded by 1590_._478_._peg_._2625.

Subsystem: Valine, leucine and isoleucine degradation